A KEGG organism pathway
Organism: Lysobacter antibioticus 76 (Prokaryotes > Bacteria > other Gammaproteobacteria > Lysobacter)
Genes are placed on KEGG's reference pathway by orthology. The organism may not use every step.

Reaction sequence 1 (genes listed for only part of it)
1. Acetyl-CoA => Pyruvate. Reaction R01196 or R10866. No gene is listed for this step.
2. Pyruvate => Phosphoenolpyruvate. ATP + Pyruvate + H2O <=> AMP + Phosphoenolpyruvate + Orthophosphate (R00199, EC 2.7.9.2). Catalysed by pyruvate, water dikinase: ppsA (LA76x_2359).
3. Phosphoenolpyruvate => Oxaloacetate. Orthophosphate + Oxaloacetate <=> H2O + Phosphoenolpyruvate + CO2 (R00345, EC 4.1.1.31). Catalysed by phosphoenolpyruvate carboxylase: LA76x_4543.
4. Oxaloacetate => (S)-Malate. (S)-Malate + NAD+ <=> Oxaloacetate + NADH + H+ (R00342, EC 1.1.1.37). Catalysed by malate dehydrogenase: mdh (LA76x_3888).
5. (S)-Malate <=> Fumarate. (S)-Malate <=> Fumarate + H2O (R01082, EC 4.2.1.2). Catalysed by fumarate hydratase, class I: LA76x_2174; fumarate hydratase, class II: LA76x_2502.
6. Fumarate <=> Succinate. Quinone + Succinate <=> Hydroquinone + Fumarate (R02164, EC 1.3.5.1). Catalysed by succinate dehydrogenase flavoprotein subunit: sdhA (LA76x_2196); succinate dehydrogenase iron-sulfur subunit: LA76x_2197; succinate dehydrogenase cytochrome b subunit: sdhC (LA76x_2194); succinate dehydrogenase membrane anchor subunit: sdhD (LA76x_2195).
7. Succinate => Succinyl-CoA. ATP + Succinate + CoA <=> ADP + Orthophosphate + Succinyl-CoA (R00405, EC 6.2.1.5). Catalysed by succinyl-CoA synthetase alpha subunit: sucD (LA76x_1202); succinyl-CoA synthetase beta subunit: sucC (LA76x_1201).
8. Succinyl-CoA => 2-Oxoglutarate. Reaction R01197. No gene is listed for this step.
9. 2-Oxoglutarate => Isocitrate. Isocitrate + NADP+ <=> 2-Oxoglutarate + CO2 + NADPH + H+ (R00267, EC 1.1.1.42). Catalysed by isocitrate dehydrogenase: icd (LA76x_5159).
10. Isocitrate => cis-Aconitate. Isocitrate <=> cis-Aconitate + H2O (R01900, EC 4.2.1.3). Catalysed by aconitate hydratase 2 / 2-methylisocitrate dehydratase: acnB (LA76x_2789); aconitate hydratase A / 2-methylisocitrate dehydratase: acnA (LA76x_2791).
11. cis-Aconitate => Citrate. Citrate <=> cis-Aconitate + H2O (R01325, EC 4.2.1.3). Catalysed by aconitate hydratase 2 / 2-methylisocitrate dehydratase: acnB; aconitate hydratase A / 2-methylisocitrate dehydratase: acnA.
12. Citrate => (3S)-Citryl-CoA. Reaction R01322. No gene is listed for this step.
13. (3S)-Citryl-CoA => Oxaloacetate + Acetyl-CoA. Reaction R00354. No gene is listed for this step.

Further reactions
  Acetyl-CoA => Malonyl-CoA. ATP + Acetyl-CoA + HCO3- <=> ADP + Orthophosphate + Malonyl-CoA (R00742, EC 6.4.1.2). Catalysed by acetyl-CoA carboxylase, biotin carboxylase subunit: accC (LA76x_4304); acetyl-CoA carboxylase carboxyl transferase subunit alpha: accA (LA76x_1903); acetyl-CoA carboxylase carboxyl transferase subunit beta: accD (LA76x_2995); acetyl-CoA carboxylase biotin carboxyl carrier protein: accB (LA76x_4302).
  Acetoacetyl-CoA => Acetyl-CoA. 2 Acetyl-CoA <=> CoA + Acetoacetyl-CoA (R00238, EC 2.3.1.9). Catalysed by acetyl-CoA C-acetyltransferase: LA76x_3181, LA76x_4732.
  10-Formyltetrahydrofolate => 5,10-Methenyltetrahydrofolate. 5,10-Methenyltetrahydrofolate + H2O <=> 10-Formyltetrahydrofolate + H+ (R01655, EC 3.5.4.9). Catalysed by methylenetetrahydrofolate dehydrogenase (NADP+) / methenyltetrahydrofolate cyclohydrolase: folD (LA76x_2347).
  5,10-Methenyltetrahydrofolate => 5,10-Methylenetetrahydrofolate. 5,10-Methylenetetrahydrofolate + NADP+ <=> 5,10-Methenyltetrahydrofolate + NADPH (R01220, EC 1.5.1.5). Catalysed by methylenetetrahydrofolate dehydrogenase (NADP+) / methenyltetrahydrofolate cyclohydrolase: folD.
  5,10-Methylenetetrahydrofolate => 5-Methyltetrahydrofolate. 5-Methyltetrahydrofolate + NAD+ <=> 5,10-Methylenetetrahydrofolate + NADH + H+ (R07168, EC 1.5.1.54). Catalysed by methylenetetrahydrofolate reductase (NADH): metF (LA76x_1410).
  Acetyl phosphate <=> Acetate. ATP + Acetate <=> ADP + Acetyl phosphate (R00315, EC 2.7.2.1). Catalysed by acetate kinase: LA76x_2895.
  Acetate => Acetyl-CoA. ATP + Acetate + CoA <=> AMP + Diphosphate + Acetyl-CoA (R00235, EC 6.2.1.1). Catalysed by acetyl-CoA synthetase: acs (LA76x_0171).

Name of this pathway: Carbon fixation pathways in prokaryotes - Lysobacter antibioticus 76
KEGG pathway lab00720
Class: Metabolism > Energy metabolism
